SRR9205813.asm1 (Gibbons-Lab/2021_microbiome_course_data), a genome-scale metabolic model of an organism or community that the file does not name: subsystems with one or two reactions
The model file names no subsystems; reactions are grouped by the subsystem or pathway that their identifiers have in BiGG, VMH, KEGG or MetaCyc, so a group may be only a fragment of its pathway.

1 2 Propanediol Catabolism
- (R)-Propane-1,2-diol → H2O + Propanal in the cytosol. R Propane 1 2 diol dehydratase, no gene assigned.

Alternate Carbon
- H+ + L-Lactaldehyde + NADPH ⇌ 1,3-Propanediol + NADP+ in the cytosol. 1,3-propanediol dehydrogenase, encoded by k141_82_116.

Pantothenate and CoA biosynthesis
- 2-Dehydropantoate ⇌ 3-Methyl-2-oxobutanoate + Formaldehyde in the cytosol. 2-dehydropantoate formaldehyde-lyase (3-methyl-2-oxobutanoate-forming) (EC 2.1.2.11, 4.1.2.12), encoded by k141_73_472.
- Beta-Alanine + ATP + (R)-Pantoate → AMP + H+ + (R)-Pantothenate + Diphosphate in the cytosol. Pantoate---beta-alanine ligase (EC 6.3.2.1), encoded by k141_20_100.

Ubiquinone and other terpenoid-quinone biosynthesis
- 2-Oxoglutarate + H+ + Isochorismate ⇌ 2-Succinyl-6-hydroxy-2,4-cyclohexadiene-1-carboxylate + CO2 + Pyruvate in the cytosol. 2 succinyl 6 hydroxy 2 4 cyclohexadiene 1 carboxylate synthase (EC 2.2.1.9, 2.5.1.64, 4.1.1.71, 4.1.3.-, 4.2.99.20), encoded by k141_0_150.
- All-trans-Heptaprenyl diphosphate + Isopentenyl diphosphate → All-trans-Octaprenyl diphosphate + Diphosphate in the cytosol. R05611, encoded by k141_11_17.

Pentose and glucuronate interconversions
- Alpha-L-Arabinan (3 subunits) + 2 H2O → 3 L-Arabinose in the extracellular space. Alpha-N-arabinofuranosidase, encoded by k141_22_234.
- L-Arabinose + H+ + NADPH → L Arabinitol + NADP+ in the cytosol. Arabinose reductase (EC 1.1.1.2, 1.1.1.21), encoded by k141_21_233 or k141_44_21 or k141_73_384.

Amino acid metabolism: Valine, Leucine and Isoleucine biosynthesis
- 2-(alpha-Hydroxyethyl)thiamine diphosphate + Pyruvate → (S)-2-Acetolactate + Thiamine diphosphate in the cytosol. Acetolactate synthase (step 2), encoded by k141_15_69 or k141_62_296.

Alternate Carbon, Butanediol Metabolism
- R Acetoin + CoA + NAD+ → Acetaldehyde + Acetyl-CoA + H+ + NADH in the cytosol. Acetoin dehydrogenase, encoded by k141_15_66 and k141_15_69.

Vitamins & Cofactor Biosynthesis
- Adenosyl cobinamide + H2O ⇌ Adenosyl-cobyric acid + 1-Aminopropan-2-ol in the cytosol. MNXR85327 (EC 3.5.1.90), encoded by k141_44_6.

aminophosphonate metabolism
- 2-Aminoethylphosphonate + Pyruvate → Phosphonoacetaldehyde + L-Alanine + H+ in the cytosol. 2 aminoethylphosphonate pyruvate transaminase (EC 2.6.1.37), encoded by k141_62_232 or (k141_62_232 and k141_73_41).
- Phosphonoacetaldehyde + H2O → Acetaldehyde + Phosphate in the cytosol. Phosphonoacetaldehyde hydrolase (EC 3.11.1.1), encoded by k141_62_232 or k141_62_233 or k141_62_346.

Phosphonate and phosphinate metabolism
- 2-Aminoethylphosphonate + Pyruvate ⇌ L-Alanine + Phosphonoacetaldehyde + H+ in the cytosol. 2 aminoethylphosphonate pyruvate transaminase, encoded by k141_62_232.
- H2O + Phosphonoacetaldehyde → Acetaldehyde + Phosphate in the cytosol. Phosphonoacetaldehyde hydrolase, encoded by k141_62_233.

Coenzymes and prosthetic groups
- 5-amino-1-(5-phospho-D-ribosyl)imidazole + H2O → 4-Amino-5-hydroxymethyl-2-methylpyrimidine + Glycolaldehyde + 0.5 O2 + Phosphate in the cytosol. 4 amino 5 hydroxymethyl 2 methylpyrimidine synthetase, encoded by k141_82_7.
- Dethiobiotin + 2 Sulfur → Biotin + Hydrogen sulfide in the cytosol. Biotin synthase (EC 2.8.1.6), encoded by k141_15_52.

Amino acid metabolism: Cysteine and Methionine metabolism
- O Acetyl L homoserine + Hydrogen sulfide → Acetate + L-Homocysteine + H+ in the cytosol. O-aceytlhomoserine thiol lyase, encoded by k141_0_115.

Purine metabolism (De novo)
- 5-amino-1-(5-phospho-D-ribosyl)imidazole + ATP + CO2 + H2O → 5-amino-1-(5-phospho-D-ribosyl)imidazole-4-carboxylate + ADP + 2 H+ + Phosphate in the cytosol. Phosphoribosylaminoimidazole carboxylase  ATP dependent, encoded by k141_80_30.
- ATP + Glycine + 5-Phospho-beta-D-ribosylamine ⇌ ADP + N1-(5-Phospho-D-ribosyl)glycinamide + H+ + Phosphate in the cytosol. Phosphoribosylamine---glycine ligase (EC 6.3.4.13), encoded by k141_11_25.

IMP Biosynthesis
- 5-amino-1-(5-phospho-D-ribosyl)imidazole + CO2 ⇌ 5-amino-1-(5-phospho-D-ribosyl)imidazole-4-carboxylate + H+ in the cytosol. Phosphoribosylaminoimidazole carboxylase (EC 4.1.1.21), encoded by k141_80_30 or (k141_73_479 and k141_80_30).

Glycerolipid metabolism
- D-Glyceraldehyde + H+ + NADPH ⇌ Glycerol + NADP+ in the cytosol. Alcohol dehydrogenase  glycerol  NADP (EC 1.1.1.2, 1.1.1.21, 1.1.1.372, 1.1.1.72), encoded by k141_21_233 or k141_38_286 or k141_44_21 or k141_73_384 or k141_73_404.

Ubiquinone Biosynthesis
- 2-Demethylmenaquinone 8 + S-Adenosyl-L-methionine + H+ → S-Adenosyl-L-homocysteine + Menaquinol 8 in the cytosol. S-adenosylmethione:2-demthylmenaquinone methyltransferase (menaquinone 8), encoded by k141_21_310.

beta-Alanine metabolism
- L-Carnosine + H2O → Beta-Alanine + L-Histidine in the cytosol. Nalpha-(beta-alanyl)-L-histidine hydrolase IR, encoded by k141_22_55.
- Beta-Alanine + Pyruvate ⇌ L-Alanine + Malonate semialdehyde in the cytosol. B alanine pyruvate aminotransferase (EC 2.6.1.18), encoded by k141_15_52.

Sulfur metabolism
- Adenosine 5'-phosphosulfate + Reduced thioredoxin → AMP + 2 H+ + Sulfite + Oxidized thioredoxin in the cytosol. Adenosine 5'-phosphosulfate reductase; (EC 1.8.4.10), encoded by k141_21_122 or k141_22_122.
- Methanethiol + 3 H2O + 3 NADP+ ⇌ 4 H+ + Methanesulfonate + 3 NADPH in the cytosol. Metanesulfonate reductase  NADPH2 (EC 1.8.2.2), no gene assigned.

ARG transport
- L-Arginine [extracellular space] + Ornithine [cytosol] ⇌ L-Arginine [cytosol] + Ornithine [extracellular space]. Arginine/ornithine antiporter, encoded by k141_21_88.

Alanine, aspartate and glutamate metabolism
- L-Aspartate + H+ → L-Alanine + CO2 in the cytosol. Aspartate 4-decarboxylase (EC 4.1.1.12), encoded by k141_0_9.

Cell Envelope Biosynthesis, Cellulose Metabolism
- Cellobiose + H2O → 2 D-Glucose in the periplasm. Beta glucosidase  periplasmic, encoded by k141_80_38.

Alternate Carbon and Nitrogen source, Nucleotide Metabolism
- 3-Ureidoisobutyrate + H2O + 2 H+ → L-3-Amino-isobutanoate + CO2 + Ammonium in the cytosol. Beta ureidopropionase, no gene assigned.

ROS Detoxification
- 2 Hydrogen peroxide → 2 H2O + O2 in the cytosol. Catalase (EC 1.11.1.21, 1.11.1.6), encoded by k141_0_211.
- 2 H+ + 2 Superoxide anion → Hydrogen peroxide + O2 in the cytosol. Superoxide dismutase (EC 1.15.1.1), encoded by k141_82_3.

Other Amino Acid Metabolism
- Choline + NAD+ → Betaine aldehyde + H+ + NADH in the cytosol. Choline dehydrogenase (EC 1.1.1.1), encoded by k141_38_286.

Other function
- Choline + FAD → Betaine aldehyde + FADH2 in the cytosol. Choline dehydrogenase  FAD dependent (EC 1.1.99.1), encoded by k141_38_286.

Alternate Carbon and Nitrogen source, Amines and Polyamines Metabolism
- Choline sulfate + H2O → Choline + H+ + Sulfate in the cytosol. CHOLINE-SULFATASE-RXN (EC 3.1.6.6), encoded by k141_23_8.

Alternate Carbon and Nitrogen source, D Amino acids Metabolism
- FAD + H2O + D-Methionine → 2-keto-4-methylthiobutyrate + FADH2 + Ammonium in the cytosol. D Amino acid dehydrogenase  D met, no gene assigned.

Pyrimidine Biosynthesis
- NADH + Orotate + H+ → (S)-Dihydroorotate + NAD+ in the cytosol. Dihydoorotic acid dehydrogenase (EC 1.3.1.14), encoded by k141_87_94.

Alternate Carbon, Ascorbate and Aldarate Metabolism
- 2,5-diketo-D-gluconate + H+ + NADPH → 2-Dehydro-D-gluconate + NADP+ in the cytosol. 2 5 diketo D gluconate reductase, no gene assigned.

Methionine Salvage
- 2,3-diketo-5-methylthio-1-phosphopentane + H2O → 1,2-Dihydroxy-5-(methylthio)pent-1-en-3-one + Phosphate in the cytosol. Enolase-phosphatase E1 (EC 3.1.3.77), no gene assigned.

Energy Metabolism
- FADH2 + Menaquinone 8 → FAD + Menaquinol 8 in the cytosol. Menaquinone:FAD oxidoreductase, encoded by k141_43_28 or (k141_43_27 and k141_43_28).

Oxidoreduction of electron transfer metabolites
- Oxidized ferredoxin + Hydrogen → Reduced ferredoxin + 2 H+ in the cytosol. FNRR3, encoded by k141_62_402.
- H+ + NADPH + Succinyl-CoA ⇌ CoA + NADP+ + Succinic semialdehyde in the cytosol. Succinyl-coA reductase (NADPH) (EC 1.2.1.76), no gene assigned.

Cholesterol metabolism
- Farnesyl diphosphate + Isopentenyl diphosphate → Geranylgeranyl diphosphate + Diphosphate in the cytosol. Farnesyltranstransferase (EC 2.5.1.29), encoded by k141_11_17 or k141_38_60 or k141_62_279.

Vitamin B12 and protoheme metabolism
- Adenosyl cobinamide + GTP ⇌ Adenosyl cobinamide phosphate + GDP + H+ in the cytosol. GDOCBIK, encoded by k141_87_56.

Glucan Metabolism
- Beta-1,3/1,4-glucan (Barley, n=4, Glc beta1->3,4 Glc) + 3 H2O → 4 D-Glucose in the cytosol. Glucan hydrolysis by beta-1,4- and beta-1,3 glucosidase, encoded by k141_21_242 or k141_62_353.
- Beta-1,3/1,4-glucan (Barley, n=6, Glc beta1->3,4 Glc) + 5 H2O → 6 D-Glucose in the cytosol. Glucan hydrolysis by beta-1,4- and beta-1,3 glucosidase, encoded by k141_21_242 or k141_62_353.

Putative Transporters
- 4-Aminobutanoate [cytosol] + L-Glutamate [extracellular space] ⇌ 4-Aminobutanoate [extracellular space] + L-Glutamate [cytosol]. 4-aminobutyrate/glutamate antiport, encoded by k141_38_41.

Photorespiration/Glyoxylate Degredation
- Glyoxylate + H+ + NADH + Ammonium → Glycine + H2O + NAD+ in the cytosol. Gylcine dehydrogenase (deamidating), encoded by k141_0_47.

Calvin cycle/Pentose phosphate pathway
- (R)-S-Lactoylglutathione ⇌ Reduced glutathione + Methylglyoxal in the cytosol. Glyoxalase I; Ni-dependent (EC 4.4.1.5), encoded by k141_0_71.
- D-Fructose 6-phosphate + Phosphate → Acetyl phosphate + D-Erythrose 4-phosphate + H2O in the cytosol. Phosphoketolase (fructose-6-phosphate utilizing), no gene assigned.

Glutathione metabolism
- 2 Reduced glutathione + Hydrogen peroxide → Oxidized glutathione + 2 H2O in the extracellular space. Glutathione peroxidase (EC 1.11.1.9), encoded by k141_62_396.
- 2 Reduced glutathione + Hydrogen peroxide → Oxidized glutathione + 2 H2O in the cytosol. Glutathione peridoxase (EC 1.11.1.9), encoded by k141_0_198 or k141_62_396 or k141_73_628.

Nitrite metabolism
- 2 H+ + Hydroxylamine + NADH ⇌ H2O + NAD+ + Ammonium in the cytosol. Hydroxylamine reductase (EC 1.7.1.10, 1.7.99.1), encoded by k141_73_458.
- Nitrate + Reduced thioredoxin → H2O + Nitrite + Oxidized thioredoxin in the cytosol. NTRARz, encoded by k141_73_628.

Teichoic acid biosynthesis
- All trans Hexaprenyl diphosphate + Isopentenyl diphosphate → All-trans-Heptaprenyl diphosphate + Diphosphate in the cytosol. Trans-hexaprenyltranstransferase (EC 2.5.1.-), encoded by k141_11_17.

Sulfite metabolism
- Mercaptopyruvate + Sulfite → Pyruvate + Thiosulfate in the cytosol. 3-Mercaptopyruvate:Cyanide Sulfurtransferase, no gene assigned.

Citrate cycle (TCA cycle)
- Isocitrate + NAD+ ⇌ 2-Oxoglutarate + CO2 + NADH in the cytosol. Isocitrate dehydrogenase (NAD) (EC 1.1.1.286, 1.1.1.41), encoded by k141_62_288.

Stickland Reaction
- (S)-3-Methyl-2-oxopentanoate + L-Glutamate ⇌ 2-Oxoglutarate + L-Isoleucine in the cytosol. Branched-chain-amino-acid transaminase, encoded by k141_66_20.
- 3-Methyl-2-oxobutanoate + CoA + Oxidized ferredoxin → CO2 + Reduced ferredoxin + H+ + Isobutyryl-CoA in the cytosol. VOR2bE, encoded by k141_52_121.

Fatty acid elongation
- Acetyl-CoA + 20 H+ + 7 Malonyl CoA + 14 NADPH → 7 CO2 + 8 CoA + 6 H2O + Hexadecanoate (n-C16:0) + 14 NADP+ in the cytosol. B-ketoacyl synthetase (palmitate, n-C16:0) (EC 2.3.1.41, 2.3.1.85), encoded by (k141_45_27 and k141_53_3) or (k141_13_26 and k141_45_27 and k141_73_619) or (k141_13_26 and k141_21_300 and k141_45_27 and k141_53_3 and k141_73_619).

Channel-type facilitator
- H+ [extracellular space] + Potassium [cytosol] → H+ [cytosol] + Potassium [extracellular space]. Potassium transport out via proton antiport, encoded by k141_21_260.
- Zinc [extracellular space] → Zinc [cytosol]. Cation Diffusion Facilitator (Cdf) Tcdb:2.A.4.2.3, encoded by k141_0_192 or k141_16_57 or k141_38_255 or k141_62_121.

Respiratory chain
- D-Lactate + Menaquinone 6 → Menaquinol 6 + Pyruvate in the cytosol. LDH D1, encoded by k141_38_133.
- 3 H+ [cytosol] + Menaquinone 6 [cytosol] + NADPH [cytosol] → 2 H+ [extracellular space] + Menaquinol 6 [cytosol] + NADP+ [cytosol]. NDH 1, encoded by k141_21_258 and k141_21_259 and k141_21_260 and k141_21_264 and k141_21_266 and k141_21_267.

Laminarine Metabolism
- H2O + Laminaribiose → 2 D-Glucose in the cytosol. Laminaribiase, encoded by k141_21_242 or k141_62_353.

Membrane Metabolism
- ATP + (R)-3-Hydroxybutanoate + 2 L-Lysine + 2 NADP+ + 3.5 O2 + Octanoyl-CoA (n-C8:0CoA) + Salicylate + L-Serine → ADP + Carboxymycobactin T (R=8 carbon, final carbon is carboxyl group) + CO2 + CoA + 5 H2O + 2 H+ + 2 NADPH + Phosphate in the cytosol. MCBTS3, encoded by k141_22_19 and k141_68_83 and k141_73_619.

Photosynthesis
- H+ + NADPH + 0.5 O2 → H2O + NADP+ in the cytosol. Mehler reaction (EC 1.6.3.2), encoded by k141_20_120.

Cofactor and Prosthetic Group Biosynthesis, Terpenoid backbone biosynthesis
- 2-C-methyl-D-erythritol 4-phosphate + CTP + H+ → 4-(cytidine 5'-diphospho)-2-C-methyl-D-erythritol + Diphosphate in the cytosol. 2-C-methyl-D-erythritol 4-phosphate cytidylyltransferase, encoded by k141_75_7.

Cell Wall/Membrane/Envelope Metabolism
- H2O + 1D-myo-Inositol 1-phosphate → Myo-Inositol + Phosphate in the cytosol. Myo-inositol 1-phosphatase, encoded by k141_80_55.
- Phosphoenolpyruvate + UDP-N-acetyl-D-glucosamine → Phosphate + UDP-N-acetyl-3-O-(1-carboxyvinyl)-D-glucosamine in the cytosol. UDP-N-acetylglucosamine 1-carboxyvinyltransferase, encoded by k141_62_239.

Inositol phosphate metabolism
- D-Glucose 6-phosphate → 1D-myo-Inositol 1-phosphate in the cytosol. Myo Inositol 1 phosphate synthase (EC 5.5.1.4), encoded by k141_43_43.

Cofactor biosynthesis: Folate biosynthesis
- 2 H+ + 5,10-Methylenetetrahydrofolate + NADPH → 5-Methyltetrahydrofolate + NADP+ in the cytosol. 5, 10 methylenetetrahydrofolate reductase NADPH (EC 1.5.1.20), encoded by k141_13_2 or k141_22_97.

Other
- H+ + Ammonia ⇌ Ammonium in the cytosol. Ammomnium proton dissociation, spontaneous (no gene).

Biomass and maintenance functions
- ATP + H2O → ADP + H+ + Phosphate in the cytosol. Nucleoside-triphosphatase (ATP) (EC 3.6.1.15, 3.6.1.3, 3.6.1.5, 3.6.1.8, 3.6.3.1, 3.6.3.10, 3.6.3.11, 3.6.3.12, 3.6.3.14, 3.6.3.15, 3.6.3.16, 3.6.3.17, 3.6.3.18, 3.6.3.19, 3.6.3.2, 3.6.3.20, 3.6.3.21, 3.6.3.22, 3.6.3.23, 3.6.3.24, 3.6.3.25, 3.6.3.26, 3.6.3.27, 3.6.3.28, 3.6.3.29, 3.6.3.3, 3.6.3.30, 3.6.3.31, 3.6.3.32, 3.6.3.33, 3.6.3.34, 3.6.3.35, 3.6.3.36, 3.6.3.37, 3.6.3.38, 3.6.3.39, 3.6.3.4, 3.6.3.40, 3.6.3.41, 3.6.3.42, 3.6.3.43, 3.6.3.44, 3.6.3.46, 3.6.3.47, 3.6.3.48, 3.6.3.49, 3.6.3.5, 3.6.3.50, 3.6.3.51, 3.6.3.52, 3.6.3.53, 3.6.3.54, 3.6.3.6, 3.6.3.7, 3.6.3.8, 3.6.3.9, 3.6.4.1, 3.6.4.10, 3.6.4.11, 3.6.4.12, 3.6.4.13, 3.6.4.2, 3.6.4.3, 3.6.4.4, 3.6.4.5, 3.6.4.6, 3.6.4.7, 3.6.4.8, 3.6.4.9), encoded by k141_0_231 or k141_21_100.
- ATP + H2O → ADP + H+ + Phosphate in the cytosol. ATP maintenance requirement (EC 3.6.1.15, 3.6.1.3, 3.6.1.5), no gene assigned.

Porphyrin and chlorophyll metabolism
- Dihydrosirohydrochlorin + NADP+ → H+ + NADPH + Sirohydrochlorin in the cytosol. PC2DHG, encoded by k141_87_4.

Gluconeogenesis
- H+ + Lipoamide + Pyruvate → S-Acetyldihydrolipoamide + CO2 in the cytosol. Pyruvate dehydrogenase (lipoamide) (EC 1.2.4.1), encoded by k141_15_68.
- S-Acetyldihydrolipoamide + CoA ⇌ Acetyl-CoA + Dihydrolipoamide in the cytosol. Pyruvate dehydrogenase (dihydrolipoamide) reversible (EC 2.3.1.12, 2.3.1.168), encoded by k141_15_68.

Aromatic Compounds Degradation, Phenylacetyl CoA Catabolom
- H2O + Phenethylamine + Pyrroloquinoline-quinone → Ammonium + Phenylacetaldehyde + Reduced pyrroloquinoline-quinone in the periplasm. Phenethylamine pqq  oxidoreductase  deaminating, no gene assigned.

Inorganic polyphosphates metabolism
- 47 GDP + Polyphosphate 50 → 47 GTP + Inorganic triphosphate in the cytosol. Polyphosphate utilization  GDP dependent, encoded by k141_82_114.
- 47 ATP + Inorganic triphosphate ⇌ 47 ADP + Polyphosphate 50 in the cytosol. Polyphosphate kinase  PolyP synthesis, encoded by k141_82_114.

CoA Biosynthesis
- D-4'-Phosphopantothenate + ATP + L-Cysteine → N-((R)-4-Phosphopantothenoyl)-L-cysteine + AMP + H+ + Diphosphate in the cytosol. 4'-Phosphopantothenate:L-cysteine ligase (EC 6.3.2.5), encoded by k141_68_101.

Translation
- Alpha-D-Ribose 5-phosphate + Uracil → H2O + Pseudouridine 5 phosphate in the cytosol. Pseudouridylate synthase, encoded by k141_38_75 or k141_82_16.

Vitamin B6 metabolism
- O2 + Pyridoxine → Hydrogen peroxide + Pyridoxal in the cytosol. Pyridoxine oxidase (EC 1.1.3.12, 1.4.3.5), encoded by k141_0_68.
- H+ + NADPH + Pyridoxal → NADP+ + Pyridoxine in the cytosol. Pyridoxine:NADP+ 4-oxidoreductase (EC 1.1.1.65), encoded by k141_73_404.

Pyridoxine Metabolism
- 2 Hydrogen peroxide + Pyridoxamine → 2 H2O + Ammonium + 0.5 O2 + Pyridoxal in the cytosol. Pyridoxal oxidase (EC 1.4.3.5), encoded by k141_0_68.

Raffinose Metabolism
- H2O + Raffinose → D-Fructose + Melibiose in the cytosol. Raffinose hydrolyzing enzyme (EC 3.2.1.26), encoded by k141_16_86.

Alternate Carbon source
- H2O + Raffinose → D-Fructose + Melibiose in the periplasm. Raffinose hydrolase (EC 3.2.1.26), encoded by k141_16_86.

Glycogen and sucrose metabolism
- D-Fructose 6-phosphate + UDPglucose → H+ + Sucrose 6-phosphate + UDP in the cytosol. Sucrose phosphate synthase (EC 2.4.1.14), encoded by k141_20_104.

FUM transport
- Fumarate [extracellular space] + Succinate [cytosol] ⇌ Fumarate [cytosol] + Succinate [extracellular space]. Succinate:fumarate antiporter, encoded by k141_67_82.

Thiamin Biosynthesis
- L-Cysteine + 1-deoxy-D-xylulose + L-Tyrosine → 4-Hydroxy-benzyl alcohol + 4-Methyl-5-(2-hydroxyethyl)-thiazole + CO2 + H2O + 2 H+ + Ammonium + Pyruvate in the cytosol. THZSN, encoded by k141_82_10.

Tryptophan metabolism
- 2-Oxoglutarate + L-Tryptophan ⇌ L-Glutamate + Indolepyruvate in the cytosol. Tryptophan transaminase (EC 2.6.1.27), encoded by k141_15_38 or k141_21_17.

Aminosugar metabolism
- H2O + UDP-N-acetyl-D-glucosamine ⇌ N-Acetyl-D-mannosamine + H+ + UDP in the cytosol. UDP-N-acetyl-D-glucosamine 2-epimerase (Hydrolysis) (EC 3.2.1.183, 5.1.3.14, 5.1.3.7), encoded by k141_20_13 or k141_20_5 or k141_73_175 or k141_77_15 or k141_82_57.
- UDP-N-acetyl-D-glucosamine ⇌ UDP-N-acetyl-D-galactosamine in the cytosol. UDP-N-acetylglucosamine 4-epimerase (EC 5.1.3.2, 5.1.3.7), encoded by k141_21_227 or k141_82_36 or k141_82_57.